KBase model GCF_000208385.1: Pyrimidine metabolism
Organism: Parasphaerochaeta coccoides DSM 17374
40 reactions and 30 genes.
The model file names no subsystems; reactions are grouped by the subsystem or pathway that their identifiers have in BiGG, VMH, KEGG or MetaCyc, so a group may be only a fragment of its pathway.

- ATP + CMP + H+ <-> ADP + CDP in the cytosol. ATP:CMP phosphotransferase (EC 2.7.4.14, 2.7.4.25), encoded by SPICO_RS04675 and SPICO_RS03100 and SPICO_RS04405. KEGG R00512.
- CDP + trdrd -> H2O + dCDP + trdox in the cytosol. 2'-Deoxycytidine diphosphate:oxidized-thioredoxin 2'-oxidoreductase (EC 1.17.4.1), encoded by SPICO_RS08995 or SPICO_RS09000. KEGG R02024.
- ATP + H+ + dCMP <-> ADP + dCDP in the cytosol. ATP:dCMP phosphotransferase (EC 2.7.4.14, 2.7.4.25), encoded by SPICO_RS04675 and SPICO_RS03100 and SPICO_RS04405. KEGG R01665.
- NADPH + H+ + trdox <-> NADP + trdrd in the cytosol. NADPH:oxidized-thioredoxin oxidoreductase (EC 1.6.4.5, 1.8.1.9), encoded by SPICO_RS04820. KEGG R02016.
- CTP + trdrd -> H2O + dCTP + trdox in the cytosol. 2'-Deoxyuridine 5'-triphosphate:oxydized-thioredoxin 2'-oxidoreductase (EC 1.17.4.2), encoded by SPICO_RS04365. KEGG R02022.
- UTP + trdrd -> H2O + dUTP + trdox in the cytosol. 2'-Deoxyuridine 5'-triphosphate:oxydized-thioredoxin 2'-oxidoreductase (EC 1.17.4.2), encoded by SPICO_RS04365. KEGG R02023.
- H2O + dUTP -> PPi + 2 H+ + dUMP in the cytosol. dUTP nucleotidohydrolase (EC 3.6.1.19, 3.6.1.23), encoded by SPICO_RS03040. KEGG R02100.
- ATP + Deoxyuridine <-> ADP + H+ + dUMP in the cytosol. ATP:deoxyuridine 5'-phosphotransferase (EC 2.7.1.21), encoded by SPICO_RS00185. KEGG R02099.
- ATP + H+ + dUMP <-> ADP + dUDP in the cytosol. ATP:dUMP phosphotransferase (EC 2.7.4.4, 2.7.4.9), encoded by SPICO_RS05415. KEGG R02098.
- H2O + dUMP -> Phosphate + Deoxyuridine in the cytosol. 2'-Deoxyuridine 5'-monophosphate phosphohydrolase (EC 3.1.3.5), encoded by SPICO_RS04975 or SPICO_RS06310. KEGG R02102.
- Phosphate + Deoxyuridine <-> Uracil + deoxyribose-1-phosphate in the cytosol. deoxyuridine:orthophosphate 2-deoxy-D-ribosyltransferase (EC 2.4.2.1, 2.4.2.23, 2.4.2.3), encoded by SPICO_RS05690 and SPICO_RS00325. KEGG R02484.
- Uracil + ribose-5-phosphate -> H2O + Pseudouridine 5'-phosphate in the cytosol. uracil hydro-lyase (adding D-ribose 5-phosphate;pseudouridine-5'-phosphate-forming) (EC 3.2.-.-, 4.2.1.70), encoded by SPICO_RS03020 or SPICO_RS02280. KEGG R01055.
- Uracil + PRPP -> PPi + H+ + UMP in the cytosol. UMP:diphosphate phospho-alpha-D-ribosyltransferase (EC 2.4.2.9), encoded by SPICO_RS03720. KEGG R00966.
- H2O + UMP -> Phosphate + Uridine in the cytosol. Uridine 5'-monophosphate phosphohydrolase (EC 3.1.3.5), encoded by SPICO_RS04975. KEGG R00963.
- Phosphate + Uridine <-> Uracil + Ribose 1-phosphate in the cytosol. Uridine:phosphate alpha-D-ribosyltransferase (EC 2.4.2.2, 2.4.2.3), encoded by SPICO_RS02325. KEGG R01876.
- GTP + Uridine <-> GDP + H+ + UMP in the cytosol. GTP:uridine 5'-phosphotransferase (EC 2.7.1.48), encoded by SPICO_RS06295 and SPICO_RS04985. KEGG R00968.
- ATP + H+ + UMP <-> ADP + UDP in the cytosol. ATP:UMP phosphotransferase (EC 2.7.4.14, 2.7.4.22, 2.7.4.4), encoded by SPICO_RS05415. KEGG R00158.
- ATP + Uridine <-> ADP + H+ + UMP in the cytosol. ATP:uridine 5'-phosphotransferase (EC 2.7.1.48), encoded by SPICO_RS06295 and SPICO_RS04985. KEGG R00964.
- ITP + Uridine <-> H+ + IDP + UMP in the cytosol. ITP:uridine 5'-phosphotransferase (EC 2.7.1.48), encoded by SPICO_RS06295 and SPICO_RS04985. KEGG R00970.
- ITP + Cytidine <-> CMP + H+ + IDP in the cytosol. ITP:cytidine 5'-phosphotransferase (EC 2.7.1.48), encoded by SPICO_RS04675 and SPICO_RS03100 and SPICO_RS04405. KEGG R00962.
- 5-10-Methylenetetrahydrofolate + dUMP -> dTMP + Dihydrofolate in the cytosol. 5,10-Methylenetetrahydrofolate:dUMP C-methyltransferase (EC 2.1.1.45), no gene assigned. KEGG R02101.
- H2O + dTMP -> Phosphate + Thymidine in the cytosol. Thymidylate 5'-phosphohydrolase (EC 3.1.3.35, 3.1.3.5), encoded by SPICO_RS04975. KEGG R01569.
- ATP + Thymidine <-> ADP + H+ + dTMP in the cytosol. ATP:thymidine 5'-phosphotransferase (EC 2.7.1.21), encoded by SPICO_RS00185. KEGG R01567.
- ATP + H+ + dTMP <-> ADP + dTDP in the cytosol. ATP:dTMP phosphotransferase (EC 2.7.4.12, 2.7.4.13, 2.7.4.9), encoded by SPICO_RS02970. KEGG R02094.
- UDP + trdrd -> H2O + dUDP + trdox in the cytosol. 2'-Deoxyuridine 5'-diphosphate:oxidized-thioredoxin 2'-oxidoreductase (EC 1.17.4.1), encoded by SPICO_RS08995 or SPICO_RS09000. KEGG R02018.
- H2O + dCMP -> Phosphate + Deoxycytidine in the cytosol. 2'-Deoxycytidine 5'-monophosphate phosphohydrolase (EC 3.1.3.-, 3.1.3.5), encoded by SPICO_RS04975. KEGG R01664.
- H2O + H+ + Deoxycytidine -> NH3 + Deoxyuridine in the cytosol. Deoxycytidine aminohydrolase (EC 3.5.4.14, 3.5.4.5), encoded by SPICO_RS05540. KEGG R02485.
- H2O + H+ + dCMP -> NH3 + dUMP in the cytosol. dCMP aminohydrolase (EC 3.5.4.12), encoded by SPICO_RS06715. KEGG R01663.
- PRPP + Orotate -> PPi + H+ + Orotidylic acid in the cytosol. Orotidine-5'-phosphate:diphosphate phospho-alpha-D-ribosyl-transferase (EC 2.4.2.10), encoded by SPICO_RS05280. KEGG R01870.
- H+ + Orotidylic acid -> CO2 + UMP in the cytosol. orotidine-5'-phosphate carboxy-lyase (UMP-forming) (EC 4.1.1.23), encoded by SPICO_RS05275. KEGG R00965.
- H2O + S-Dihydroorotate <-> H+ + N-Carbamoyl-L-aspartate in the cytosol. (S)-Dihydroorotate amidohydrolase (EC 3.5.2.3), encoded by SPICO_RS05265. KEGG R01993.
- H2O + CMP -> Phosphate + Cytidine in the cytosol. Cytidine-5'-monophosphate phosphohydrolase (EC 3.1.3.5, 3.1.3.91), encoded by SPICO_RS04975. KEGG R00511.
- GTP + Cytidine <-> GDP + CMP + H+ in the cytosol. GTP:cytidine 5'-phosphotransferase (EC 2.7.1.-, 2.7.1.48), encoded by SPICO_RS06295 and SPICO_RS04985. KEGG R00517.
- ATP + Cytidine <-> ADP + CMP + H+ in the cytosol. ATP:cytidine 5'-phosphotransferase (EC 2.7.1.-, 2.7.1.213, 2.7.1.48), encoded by SPICO_RS06295 and SPICO_RS04985. KEGG R00513.
- UTP + Cytidine <-> UDP + CMP + H+ in the cytosol. UTP:cytidine 5'-phosphotransferase (EC 2.7.1.48), encoded by SPICO_RS06295 and SPICO_RS04985. KEGG R00516.
- H2O + H+ + Cytidine -> NH3 + Uridine in the cytosol. Cytidine aminohydrolase (EC 3.5.4.5), encoded by SPICO_RS05540. KEGG R01878.
- H2O + ATP + L-Glutamine + UTP -> ADP + Phosphate + L-Glutamate + CTP + 2 H+ in the cytosol. UTP:L-glutamine amido-ligase (ADP-forming) (EC 6.3.4.2), encoded by SPICO_RS09100. KEGG R00573.
- ATP + NH3 + UTP <-> ADP + Phosphate + CTP + 2 H+ in the cytosol. UTP:ammonia ligase(ADP-forming) (EC 6.3.4.2), encoded by SPICO_RS09100. KEGG R00571.
- H2O + 2 ATP + L-Glutamine + H2CO3 -> 2 ADP + Phosphate + L-Glutamate + 2 H+ + Carbamoylphosphate in the cytosol. hydrogen-carbonate:L-glutamine amido-ligase (ADP-forming, carbamate-phosphorylating) (EC 6.3.5.5), encoded by SPICO_RS08825 and SPICO_RS08830. KEGG R00575.
- L-Aspartate + Carbamoylphosphate -> Phosphate + H+ + N-Carbamoyl-L-aspartate in the cytosol. Carbamoyl-phosphate:L-aspartate carbamoyltransferase (EC 2.1.3.2), encoded by SPICO_RS05285 or SPICO_RS05285. KEGG R01397.

Genes: SPICO_RS04675, SPICO_RS03100, SPICO_RS04405, SPICO_RS04975, SPICO_RS04365, SPICO_RS05275, SPICO_RS06715, SPICO_RS05280, SPICO_RS05265, SPICO_RS06295, SPICO_RS04985, SPICO_RS00185, SPICO_RS03020, SPICO_RS02280, SPICO_RS03720, SPICO_RS09100, SPICO_RS05285, SPICO_RS08825, SPICO_RS08830, SPICO_RS02325, SPICO_RS05415, SPICO_RS05540, SPICO_RS08995, SPICO_RS09000, SPICO_RS06310, SPICO_RS05690, SPICO_RS00325, SPICO_RS03040, SPICO_RS02970, SPICO_RS04820